Cysteine and methionine metabolism in Anaerotignum lactatifermentans (metagenomic species pangenome msp_0242)
Subsystem of Gut microbiome atlas model msp_0242, a genome-scale metabolic model of Anaerotignum lactatifermentans (metagenomic species pangenome msp_0242). It holds 24 reactions.
The model file names no subsystems; reactions are grouped by the subsystem or pathway that their identifiers have in BiGG, VMH, KEGG or MetaCyc, so a group may be only a fragment of its pathway.

1. serine O-acetyltransferase, EC 2.3.1.30
   Acetyl-CoA + L-Serine → CoA + O-Acetyl-L-serine  (cytosol)

2. O3-Acetyl-L-serine acetate-lyase (adding hydrogen sulfide), EC 2.5.1.47, 2.5.1.65, 4.2.99.8
   H2S + O-Acetyl-L-serine → Acetate + H+ + L-Cysteine  (cytosol)

3. O-Acetyl-L-homoserine succinate-lyase (adding cysteine), EC 2.5.1.49, 4.2.99.9
   L-Cysteine + O-Acetyl-L-homoserine ⇌ Acetate + Cystathionine  (cytosol)

4. L-Cysteine L-homocysteine-lyase (deaminating), EC 4.1.99.1, 4.4.1.1, 4.4.1.8
   H2O + L-Cysteine → NH3 + Pyruvate + H2S  (cytosol)

5. L-Cystine Lysteine-lyase (deaminating), EC 4.4.1.1, 4.4.1.8
   H2O + L-Cystine ⇌ NH3 + Pyruvate + Thiocysteine  (cytosol)

6. O-Acetyl-L-homoserine acetate-lyase (adding methanethiol), EC 2.5.1.49, 4.2.99.8, 4.2.99.10
   H2S + O-Acetyl-L-homoserine → Acetate + H+ + Homocysteine  (cytosol)

7. S-Adenosyl-L-homocysteine hydrolase, EC 3.3.1.1
   Adenosine + Homocysteine → H2O + S-Adenosyl-homocysteine  (cytosol)

8. S-Adenosyl-L-homocysteine homocysteinylribohydrolase, EC 3.2.2.9
   H2O + S-Adenosyl-homocysteine ⇌ Adenine + S-Ribosylhomocysteine  (cytosol)

9. Methylthioadenosine methylthioribohydrolase, EC 3.2.2.16, 3.2.2.9
   H2O + 5-Methylthioadenosine ⇌ Adenine + 5-Methylthio-D-ribose  (cytosol)

10. 5'-Methylthioadenosine:orthophosphate, EC 2.4.2.28
   Phosphate + H+ + 5-Methylthioadenosine ⇌ Adenine + methylthioribose-1-phosphate  (cytosol)

11. S-Adenosyl-L-methionine:L-homocysteine S-methyltransferase, EC 2.1.1.10
   S-Adenosyl-L-methionine + Homocysteine → S-Adenosyl-homocysteine + L-Methionine + H+  (cytosol)

12. ATP:L-methione S-adenosyltransferase, EC 2.5.1.6
   H2O + ATP + L-Methionine ⇌ Phosphate + PPi + S-Adenosyl-L-methionine  (cytosol)

13. S-Adenosyl-L-methionine:DNA (cytosine-5-)-methyltransferase, EC 2.1.1.37
   S-Adenosyl-L-methionine + DNA cytosine → S-Adenosyl-homocysteine + H+ + DNA 5-methylcytosine  (cytosol)

14. L-Methionine methanethiol-lyase (deaminating), EC 4.4.1.11
   H2O + L-Methionine ⇌ NH3 + 2-Oxobutyrate + MTTL  (cytosol)

15. L-Cysteine:oxygen oxidoreductase, EC 1.13.11.20
   O2 + L-Cysteine → H+ + 3-Sulfinoalanine  (cytosol)

16. L-Cysteine:2-oxoglutarate aminotransferase, EC 2.6.1.3, 2.6.1.1
   2-Oxoglutarate + L-Cysteine ⇌ L-Glutamate + Mercaptopyruvate  (cytosol)

17. L-Cysteate:2-oxoglutarate aminotransferase, EC 2.6.1.1
   2-Oxoglutarate + L-Cysteate ⇌ L-Glutamate + 3-Sulfopyruvate  (cytosol)

18. 3-Sulfino-L-alanine:2-oxoglutarate aminotransferase, EC 2.6.1.1
   L-Glutamate + 3-Sulfinopyruvate → 2-Oxoglutarate + 3-Sulfinoalanine  (cytosol)

19. 3-Mercaptolactate:NAD+ oxidoreductase, EC 1.1.1.27
   NADH + H+ + Mercaptopyruvate → NAD + 3-Mercaptolactate  (cytosol)

20. L-Serine hydro-lyase (deaminating), EC 4.3.1.17
   L-Serine ⇌ H2O + Dehydroalanine  (cytosol)

21. Acetyl-CoA:L-homoserine O-acetyltransferase, EC 2.3.1.31
   Acetyl-CoA + L-Homoserine → CoA + O-Acetyl-L-homoserine  (cytosol)

22. O-Acetyl-L-homoserine acetate-lyase (adding methanethiol), EC 2.5.1.49
   H2S2O3 + O-Acetyl-L-homoserine + trdrd → Acetate + Sulfite + Homocysteine + trdox  (cytosol)

23. Succinyl-CoA:L-homoserine O-succinyltransferase, EC 2.3.1.46
   Succinyl-CoA + L-Homoserine → CoA + O-Succinyl-L-homoserine  (cytosol)

24. L-cysteate bisulfite-lyase (deaminating), EC 4.4.1.25
   H2O + L-Cysteate → NH3 + Pyruvate + Sulfite  (cytosol)